Faecimonas_intestinavium_corn_gapFilled_adapted (ParkinsonLab/Chicken_microbiome): reductive monocarboxylic acid cycle
Organism: an organism or community that the file does not name
3 reactions and 2 genes.

1. propanoyl-CoA:formate C-propanoyltransferase, EC 2.3.1.54
   CoA + 2-Oxobutyrate → Formate + Propionyl-CoA  (cytosol)
   Genes: k141_210_15240_17468

2. Acetyl-CoA:formate C-acetyltransferase, EC 2.3.1.54
   Pyruvate + CoA → Acetyl-CoA + Formate  (cytosol)
   Genes: k141_210_15240_17468

3. pyruvate ferredoxin oxidoreductase, EC 1.2.7.1
   H+ + Acetyl-CoA + CO2 + 2 Reducedferredoxin ⇌ Pyruvate + CoA + 2 Oxidizedferredoxin  (cytosol)
   Genes: k141_700_6402_2998

Genes: k141_210_15240_17468, k141_700_6402_2998